Nucleotide interconversion in Salmonella enterica subsp salamae str 3588 07
Subsystem of AGORA2 Salmonella enterica subsp salamae str 3588 07, a genome-scale metabolic model of Salmonella enterica subsp salamae str 3588 07, version 2.01. It holds 83 reactions and 65 genes.

1. 2,3-Cyclic UMP 3-nucleotidohydrolase (23PDE2), EC 3.1.4.16
   2,3-cyclic UMP(1-) + H2O => 3-UMP(2-) + H+  (cytosol)
   Genes: SASAL_RS08825

2. 2,3-Cyclic CMP 3-nucleotidohydrolase (23PDE4), EC 3.1.4.16
   2,3-Cyclic CMP + H2O => 3-cmp + H+  (cytosol)
   Genes: SASAL_RS08825

3. 2,3-Cyclic AMP 3-nucleotidohydrolase (23PDE7), EC 3.1.4.16
   2,3-Cyclic AMP + H2O => 3-AMP(2-) + H+  (cytosol)
   Genes: SASAL_RS08825

4. 2,3-Cyclic GMP 3-nucleotidohydrolase (23PDE9), EC 3.1.4.16
   2,3-Cyclic GMP + H2O => 3-GMP + H+  (cytosol)
   Genes: SASAL_RS08825

5. Adenylate Kinase (ADK1), EC 2.7.4.3
   AMP + ATP <=> 2 ADP  (cytosol)
   Genes: 1078775.3.989_17.peg

6. adenylate kinase (Inorganic triphosphate) (ADK2), EC 2.7.4.3
   AMP + triphosphate(5-) <=> ADP + Diphosphate  (cytosol)
   Genes: WP_001803986.1 or SASAL_RS05305

7. Adentylate Kinase (GTP) (ADK3), EC 2.7.4.10, 2.7.4.4
   AMP + GTP <=> ADP + GDP  (cytosol)
   Genes: 1078775.3.989_17.peg

8. Adenylate Cyclase (ADNCYC), EC 4.6.1.1
   ATP => 3,5-cyclic AMP(1-) + Diphosphate  (cytosol)
   Genes: (SASAL_RS11180 or WP_000281715.1 or SASAL_RS14825) or (SASAL_RS14825 or SASAL_RS11180 or WP_000281715.1)

9. 3, 5-Cyclic-Nucleotide Phosphodiesterase (PDE1), EC 3.1.4.17, 3.1.4.53
   3,5-cyclic AMP(1-) + H2O => AMP + H+  (cytosol)
   Genes: SASAL_RS14930

10. ADPribose Diphosphatase (ADPRDP), EC 3.6.1.13
   ADPribose + H2O => AMP + 2 H+ + alpha-D-Ribose 5-phosphate  (cytosol)
   Genes: SASAL_RS14920

11. AMP nucleosidase (AMPN), EC 3.2.2.4
   AMP + H2O => Adenine + alpha-D-Ribose 5-phosphate  (cytosol)
   Genes: SASAL_RS20665 or WP_000428183.1

12. Purine-Nucleoside Phosphorylase (Adenosine) (PUNP1), EC 2.4.2.1
   Adenosine + phosphate <=> Adenine + alpha-D-Ribose 1-phosphate  (cytosol)
   Genes: SASAL_RS07835 or WP_000224868.1

13. Purine-Nucleoside Phosphorylase (Xanthosine) (PUNP7), EC 2.4.2.-, 2.4.2.1
   phosphate + xanthosine <=> alpha-D-Ribose 1-phosphate + Xanthine  (cytosol)
   Genes: SASAL_RS07835 or WP_000224868.1

14. Ap4A hydrolase (AP4AH), EC 3.6.1.41
   P(1),P(4)-bis(5-adenosyl) tetraphosphate(4-) + H2O => 2 ADP + 2 H+  (cytosol)
   Genes: SASAL_RS07330

15. 3, 5-Bisphosphate Nucleotidase (BPNT), EC 3.1.3.7, 3.1.3.97
   H2O + adenosine 3,5-bismonophosphate(4-) => AMP + phosphate  (cytosol)
   Genes: SASAL_RS08820

16. 3,5-Cyclic-nucleotide 5-nucleotidohydrolase (CNNH)
   3,5-Cyclic nucleotide + H2O <=> Nucleoside 5-phosphate  (cytosol)
   Genes: SASAL_RS14930

17. ATPcytidine 5-Phosphotransferase (CYTDK1), EC 2.7.1.213, 2.7.1.48
   ATP + Cytidine => ADP + CMP + H+  (cytosol)
   Genes: SASAL_RS20060 or WP_000132082.1 or (WP_000806788.1 or SASAL_RS16535)

18. cytidine kinase (GTP) (CYTDK2), EC 2.7.1.213, 2.7.1.48
   Cytidine + GTP => CMP + GDP + H+  (cytosol)
   Genes: SASAL_RS20060 or WP_000132082.1 or (SASAL_RS16535 or WP_000806788.1)

19. Cytidylate Kinase (CMP) (CYTK1), EC 2.7.4.14, 2.7.4.25
   ATP + CMP <=> ADP + CDP  (cytosol)
   Genes: WP_000126177.1 or SASAL_RS02535

20. adenylate kinase (CTP) (ADK5)
   AMP + CTP <=> ADP + CDP  (cytosol)
   Genes: 1078775.3.989_17.peg

21. Nucleoside-Diphosphate Kinase (ATP:CDP) (NDPK3), EC 2.7.4.6
   ATP + CDP <=> ADP + CTP  (cytosol)
   Genes: SASAL_RS18075 or WP_000963847.1

22. dCTP deaminase (DCTPD2), EC 3.5.4.13
   CTP + H2O + H+ => Ammonium + UTP  (cytosol)
   Genes: WP_001234784.1 or SASAL_RS20065

23. CTP Synthase (NH3) (CTPS1), EC 6.3.4.2
   ATP + Ammonium + UTP => ADP + CTP + 2 H+ + phosphate  (cytosol)
   Genes: SASAL_RS16650 or (WP_000207642.1 or SASAL_RS14355)

24. ribonucleoside-triphosphate reductase (CTP) (RNTR3), EC 1.17.4.2
   CTP + Reduced thioredoxin => dCTP + H2O + Oxidized thioredoxin  (cytosol)
   Genes: SASAL_RS08670

25. adenylate kinase (dCTP) (ADK8)
   AMP + dCTP <=> ADP + dCDP  (cytosol)
   Genes: 1078775.3.989_17.peg

26. Cytidylate Kinase (dCMP) (CYTK2), EC 2.7.4.13, 2.7.4.14, 2.7.4.25
   ATP + dCMP <=> ADP + dCDP  (cytosol)
   Genes: WP_000126177.1 or SASAL_RS02535

27. Nucleoside-Diphosphate Kinase (ATP:dCDP) (NDPK7), EC 2.7.4.6
   ATP + dCDP <=> ADP + dCTP  (cytosol)
   Genes: SASAL_RS18075 or WP_000963847.1

28. dCTP deaminase (DCTPD), EC 3.5.4.13
   dCTP + H2O + H+ => dUTP + Ammonium  (cytosol)
   Genes: SASAL_RS20065 or WP_001234784.1

29. adenylate kinase (dUTP) (ADK11)
   AMP + dUTP <=> ADP + dUDP  (cytosol)
   Genes: 1078775.3.989_17.peg

30. Nucleoside-Diphosphate Kinase (ATP:dUDP) (NDPK6), EC 2.7.4.6
   ATP + dUDP <=> ADP + dUTP  (cytosol)
   Genes: SASAL_RS18075 or WP_000963847.1

31. ATP:dUMP Phosphotransferase (URIDK3), EC 3.2.1.18
   ATP + dUMP <=> ADP + dUDP  (cytosol)
   Genes: WP_000046970.1 or SASAL_RS12105 or SASAL_RS09510

32. UTPcytidine 5-phosphotransferase (CYTDK4), EC 2.7.1.48
   Cytidine + UTP => CMP + H+ + UDP  (cytosol)
   Genes: SASAL_RS20060 or WP_000132082.1 or (SASAL_RS16535 or WP_000806788.1)

33. Nucleoside-Diphosphate Kinase (ATP:UDP) (NDPK2), EC 2.7.4.6
   ATP + UDP <=> ADP + UTP  (cytosol)
   Genes: 1078775.3.3603_16.peg

34. ribonucleoside-triphosphate reductase (UTP) (RNTR4), EC 1.17.4.2
   Reduced thioredoxin + UTP => dUTP + H2O + Oxidized thioredoxin  (cytosol)
   Genes: SASAL_RS08670

35. Uridine triphosphate:AMP phosphotransferase (UTPATPT), EC 2.7.4.10
   AMP + UTP <=> ADP + UDP  (cytosol)
   Genes: 1078775.3.989_17.peg

36. Ribonucleoside-Diphosphate Reductase (CDP) (RNDR3), EC 1.17.4.1
   CDP + Reduced thioredoxin => dCDP + H2O + Oxidized thioredoxin  (cytosol)
   Genes: SASAL_RS19350 or (SASAL_RS17335 and SASAL_RS17330 and SASAL_RS17340) or SASAL_RS19355

37. Deoxyguanylate Kinase (dGMP:ATP) (DGK1), EC 2.7.4.12, 2.7.4.13, 2.7.4.8
   ATP + dGMP <=> ADP + dGDP  (cytosol)
   Genes: (SASAL_RS09510 or SASAL_RS12105 or WP_000046970.1) or (SASAL_RS09510 or SASAL_RS12105 or WP_000046970.1)

38. adenylate kinase (dGTP) (ADK9)
   AMP + dGTP <=> ADP + dGDP  (cytosol)
   Genes: 1078775.3.989_17.peg

39. Nucleoside-Diphosphate Kinase (ATP:dGDP) (NDPK5), EC 2.7.4.6
   ATP + dGDP <=> ADP + dGTP  (cytosol)
   Genes: SASAL_RS18075 or WP_000963847.1

40. Deoxyuridine Kinase (ATP:Deoxyuridine) (DURIK1), EC 2.7.1.145, 2.7.1.21
   ATP + Deoxyuridine => ADP + dUMP + H+  (cytosol)
   Genes: (WP_000068098.1 or SASAL_RS22265) or WP_000046973.1

41. Thymidylate Synthase (TMDS), EC 2.1.1.45
   dUMP + 5,10-Methylenetetrahydrofolate => 7,8-Dihydrofolate + dTMP  (cytosol)
   Genes: 1078775.3.3252_20.peg

42. DTMP Kinase (DTMPK), EC 2.7.4.12, 2.7.4.13, 2.7.4.9
   ATP + dTMP => ADP + dTDP  (cytosol)
   Genes: WP_000535400.1 or SASAL_RS01365

43. adenylate kinase (dTTP) (ADK10)
   AMP + dTTP <=> ADP + dTDP  (cytosol)
   Genes: 1078775.3.989_17.peg

44. Nucleoside-Diphosphate Kinase (ATP:dTDP) (NDPK4), EC 2.7.4.6
   ATP + dTDP <=> ADP + dTTP  (cytosol)
   Genes: SASAL_RS18075 or WP_000963847.1

45. Deoxyuridine Phosphorylase (DURIPP), EC 2.4.2.1, 2.4.2.2, 2.4.2.3, 2.4.2.4
   Deoxyuridine + phosphate <=> 2-Deoxy-D-ribose 1-phosphate + uracil  (cytosol)
   Genes: SASAL_RS07835 or WP_000224868.1

46. guanosine-5-triphosphate,3-diphosphate diphosphatase (GTPDPDP), EC 3.6.1.40
   Guanosine 3-diphosphate 5-triphosphate + H2O => H+ + phosphate + Guanosine 3,5-bis(diphosphate)  (cytosol)
   Genes: WP_001089455.1 or SASAL_RS11310

47. guanosine-3,5-bis(diphosphate) 3-diphosphatase (PPGPPDP), EC 3.1.7.2
   H2O + Guanosine 3,5-bis(diphosphate) => GDP + Diphosphate  (cytosol)
   Genes: SASAL_RS16640 or SASAL_RS12095

48. Inosine hydrolase (INSH), EC 3.2.2.8
   H2O + Inosine => Hypoxanthine + D-ribose  (cytosol)
   Genes: SASAL_RS07450

49. Nucleoside-Diphosphate Kinase (ATP:GDP) (NDPK1), EC 2.7.4.6
   ATP + GDP <=> ADP + GTP  (cytosol)
   Genes: SASAL_RS18075 or WP_000963847.1

50. Nucleoside-Diphosphate Kinase (ATP:DIDP) (NDPK10), EC 2.7.4.6
   ATP + dIDP <=> ADP + dITP(4-)  (cytosol)
   Genes: WP_000963847.1

51. ATP:nucleoside-phosphate phosphotransferase (NPPH)
   ATP + Nucleoside phosphate <=> ADP + Nucleoside diphosphate  (cytosol)
   Genes: WP_000046970.1 or SASAL_RS12105 or SASAL_RS09510

52. 5-Nucleotidase (dAMP) (NTD6), EC 3.1.3.5, 3.1.3.89
   dAMP(2-) + H2O => 2-deoxyadenosine + phosphate  (cytosol)
   Genes: SASAL_RS10405 or SASAL_RS05270 or SASAL_RS07525

53. Deoxyadenosine Deaminase (DADA), EC 3.5.4.4
   2-deoxyadenosine + H2O + H+ => Deoxyinosine + Ammonium  (cytosol)
   Genes: WP_000565558.1 or SASAL_RS23965

54. 5-Nucleotidase (AMP) (NTD7), EC 3.1.3.5
   AMP + H2O => Adenosine + phosphate  (cytosol)
   Genes: SASAL_RS05270 or SASAL_RS07525 or SASAL_RS10405

55. Adenosine Kinase (ADNK1), EC 2.7.1.20, 2.7.1.74
   Adenosine + ATP => ADP + AMP + H+  (cytosol)
   Genes: SASAL_RS07050 or WP_001270912.1

56. 5-Nucleotidase (dGMP) (NTD8), EC 3.1.3.5, 3.1.3.89
   dGMP + H2O => Deoxyguanosine + phosphate  (cytosol)
   Genes: SASAL_RS05270 or SASAL_RS07525 or SASAL_RS10405

57. 3, 5-Cyclic-Nucleotide Phosphodiesterase (PDE4), EC 3.1.4.17, 3.1.4.35
   3,5-cyclic GMP(1-) + H2O => GMP + H+  (cytosol)
   Genes: SASAL_RS14930

58. Guanylate Kinase (GMP:ATP) (GK1), EC 2.7.4.8
   ATP + GMP <=> ADP + GDP  (cytosol)
   Genes: (SASAL_RS09510 or SASAL_RS12105 or WP_000046970.1) or (SASAL_RS12105 or SASAL_RS09510 or WP_000046970.1)

59. guanylate kinase (GMPdATP) (GK2), EC 2.7.4.8
   dATP + GMP <=> dADP + GDP  (cytosol)
   Genes: SASAL_RS09510 or SASAL_RS12105 or WP_000046970.1

60. adenylate kinase (dATP) (ADK7)
   AMP + dATP <=> ADP + dADP  (cytosol)
   Genes: 1078775.3.989_17.peg

61. Nucleoside-Diphosphate Kinase (ATP:dADP) (NDPK8), EC 2.7.4.6
   ATP + dADP <=> ADP + dATP  (cytosol)
   Genes: SASAL_RS18075 or WP_000963847.1

62. ATP:AMP Phosphotransferase Ec:2.7.4.11 (r0345)
   ATP + dAMP(2-) <=> ADP + dADP  (cytosol)
   Genes: WP_001803986.1 or SASAL_RS05305

63. GMP Reductase (GMPR), EC 1.7.1.7
   GMP + 2 H+ + NADPH => IMP + NADP+ + Ammonium  (cytosol)
   Genes: 1078775.3.1355.peg

64. Adenylosuccinate Synthase (ADSS), EC 6.3.4.4
   L-aspartate + GTP + IMP => N6-(1,2-Dicarboxyethyl)-AMP + GDP + 2 H+ + phosphate  (cytosol)
   Genes: 1078775.3.1780.peg

65. IMP Dehydrogenase (IMPD), EC 1.1.1.205
   H2O + IMP + NAD+ => H+ + NADH + Xanthosine 5-phosphate  (cytosol)
   Genes: 1078775.3.3621_19.peg

66. GMP Synthase (GMPS2), EC 6.3.5.2
   ATP + L-glutamine + H2O + Xanthosine 5-phosphate => AMP + L-glutamate + GMP + 2 H+ + Diphosphate  (cytosol)
   Genes: 1078775.3.3620_17.peg

67. 5-Nucleotidase (GMP) (NTD9), EC 3.1.3.5
   GMP + H2O => Guanosine + phosphate  (cytosol)
   Genes: SASAL_RS07525 or SASAL_RS05270 or SASAL_RS10405

68. Guanosine ribohydrolase (GNNUC), EC 3.2.2.1
   Guanosine + H2O => Guanine + D-ribose  (cytosol)
   Genes: SASAL_RS07450

69. guanosine kinase (GSNK), EC 2.7.1.73
   ATP + Guanosine => ADP + GMP + H+  (cytosol)
   Genes: SASAL_RS05290

70. Guanosine Aminohydrolase (r1384), EC 3.5.4.15
   Guanosine + H2O + H+ <=> Ammonium + xanthosine  (cytosol)
   Genes: SASAL_RS20230

71. Xanthosine hydrolase (XTSNH), EC 3.2.2.8
   H2O + xanthosine => D-ribose + Xanthine  (cytosol)
   Genes: SASAL_RS07450

72. 5-Nucleotidase (XMP) (NTD10), EC 3.1.3.5
   H2O + Xanthosine 5-phosphate => phosphate + xanthosine  (cytosol)
   Genes: SASAL_RS10405 or SASAL_RS07525 or SASAL_RS05270

73. Ribonucleoside-Diphosphate Reductase (ADP) (RNDR1), EC 1.17.4.1
   ADP + Reduced thioredoxin => dADP + H2O + Oxidized thioredoxin  (cytosol)
   Genes: SASAL_RS19350 or (SASAL_RS17335 and SASAL_RS17340 and SASAL_RS17330) or SASAL_RS19355

74. Ribonucleoside-Diphosphate Reductase (GDP) (RNDR2), EC 1.17.4.1
   GDP + Reduced thioredoxin => dGDP + H2O + Oxidized thioredoxin  (cytosol)
   Genes: SASAL_RS19350 or (SASAL_RS17330 and SASAL_RS17340 and SASAL_RS17335) or SASAL_RS19355

75. Ribonucleoside-Diphosphate Reductase (UDP) (RNDR4), EC 1.17.4.1
   Reduced thioredoxin + UDP => dUDP + H2O + Oxidized thioredoxin  (cytosol)
   Genes: SASAL_RS19350 or (SASAL_RS17335 and SASAL_RS17330 and SASAL_RS17340) or SASAL_RS19355

76. ribonucleoside-triphosphate reductase (ATP) (RNTR1), EC 1.17.4.2
   ATP + Reduced thioredoxin => dATP + H2O + Oxidized thioredoxin  (cytosol)
   Genes: SASAL_RS08670

77. ribonucleoside-triphosphate reductase (GTP) (RNTR2), EC 1.17.4.2
   GTP + Reduced thioredoxin => dGTP + H2O + Oxidized thioredoxin  (cytosol)
   Genes: SASAL_RS08670

78. Sulfate Adenylyltransferase (SADT), EC 2.7.7.4
   ATP + H+ + sulfate => 5-adenylyl sulfate(2-) + Diphosphate  (cytosol)
   Genes: 1078775.3.3334_10.peg or 1078775.3.3335_9.peg

79. Adenylyl-Sulfate Kinase (ADSK), EC 2.7.1.25
   5-adenylyl sulfate(2-) + ATP => ADP + H+ + Phosphoadenosine phosphosulfate  (cytosol)
   Genes: 1078775.3.3336.peg

80. Thymidine Kinase (ATP:Thymidine) (TMDK1), EC 2.7.1.145, 2.7.1.21
   ATP + Thymidine => ADP + dTMP + H+  (cytosol)
   Genes: (WP_000068098.1 or SASAL_RS22265) or WP_000046973.1

81. UMP Kinase (UMPK), EC 2.7.4.14, 2.7.4.22, 2.7.4.4
   ATP + UMP <=> ADP + UDP  (cytosol)
   Genes: (SASAL_RS05305 or WP_001803986.1) or (WP_000046970.1 or SASAL_RS12105 or SASAL_RS09510)

82. ITPcytidine 5-phosphotransferase (CYTDK3), EC 2.7.4.14
   Cytidine + ITP(3-) => CMP + H+ + IDP(3-)  (cytosol)
   Genes: (SASAL_RS02535 or WP_000126177.1) or (SASAL_RS16535 or WP_000806788.1)

83. Nucleoside-Diphosphate Kinase (ATP:IDP) (NDPK9), EC 2.7.4.6
   ATP + IDP(3-) <=> ADP + ITP(3-)  (cytosol)
   Genes: SASAL_RS18075 or WP_000963847.1

Genes: SASAL_RS08825, 1078775.3.989_17.peg, WP_001803986.1, SASAL_RS05305, SASAL_RS11180, WP_000281715.1, SASAL_RS14825, SASAL_RS07050, WP_001270912.1, SASAL_RS14920, 1078775.3.3336.peg, 1078775.3.1780.peg, SASAL_RS20665, WP_000428183.1, SASAL_RS07330, SASAL_RS08820, SASAL_RS14930, SASAL_RS16650, WP_000207642.1, SASAL_RS14355, SASAL_RS20060, WP_000132082.1, WP_000806788.1, SASAL_RS16535, SASAL_RS02535, WP_000126177.1, WP_000565558.1, SASAL_RS23965, SASAL_RS20065, WP_001234784.1, SASAL_RS09510, SASAL_RS12105, WP_000046970.1, WP_000535400.1, SASAL_RS01365, WP_000068098.1, SASAL_RS22265, WP_000046973.1, SASAL_RS07835, WP_000224868.1, 1078775.3.1355.peg, 1078775.3.3620_17.peg, SASAL_RS07450, SASAL_RS05290, WP_001089455.1, SASAL_RS11310, 1078775.3.3621_19.peg, SASAL_RS18075, WP_000963847.1, 1078775.3.3603_16.peg, SASAL_RS10405, SASAL_RS07525, SASAL_RS05270, SASAL_RS16640, SASAL_RS12095, SASAL_RS19350, SASAL_RS17335, SASAL_RS17340, SASAL_RS17330, SASAL_RS19355, SASAL_RS08670, 1078775.3.3334_10.peg, 1078775.3.3335_9.peg, 1078775.3.3252_20.peg, SASAL_RS20230